Alternate Carbon and Nitrogen source, Amines and Polyamines Metabolism in an organism or community that the file does not name
Subsystem of CP022560 (sDiegoMart/coralme), a genome-scale metabolic model of an organism or community that the file does not name. It holds 5 reactions and 10 genes.
The model file names no subsystems; reactions are grouped by the subsystem or pathway that their identifiers have in BiGG, VMH, KEGG or MetaCyc, so a group may be only a fragment of its pathway.

reaction | equation | compartment | EC | gene rule | PMID
BETALDHy: Betaine-aldehyde dehydrogenase | H2O + NADP+ + Betaine aldehyde -> 2 H+ + NADPH + Glycine betaine | cytosol | 1.2.1.8 | G_PA14_70950 [CHR26_09505] | -
CHOLSH: CHOLINE-SULFATASE-RXN | H2O + Choline sulfate -> H+ + Sulfate + Choline | cytosol | 3.1.6.6 | G_PA14_00380 [CHR26_07350] | -
CRNDH: Carnitine 3 dehydrogenase | NAD+ + L-Carnitine -> H+ + NADH + 3 dehydrocarnitine | cytosol | 1.1.1.108, 3.1.2.- | G_PA14_71120 [CHR26_06015] and G_PA14_71140 [CHR26_06010] | -
GLYBCOAT: Glycine betaine CoA thioesterase | H2O + Glycine betaine coenzyme A -> H+ + CoA + Glycine betaine | cytosol | 2.8.3.5 | G_PA14_38660 [CHR26_21735] and G_PA14_38640 [CHR26_21740] | -
DMGDH2: Dimethylglycine dehydrogenase | H2O + FMN + N,N-Dimethylglycine <-> Formaldehyde + Reduced FMN + Sarcosine | cytosol | 3.4.13.19 | G_PA14_71240 [CHR26_05985] and G_PA14_71250 [CHR26_05980] and G_PA14_71260 [CHR26_05975] and G_PA14_71280 [CHR26_05970] | -

Genes: G_PA14_70950, G_PA14_00380, G_PA14_71120, G_PA14_71140, G_PA14_38660, G_PA14_38640, G_PA14_71240, G_PA14_71250, G_PA14_71260, G_PA14_71280